One subsystem of AGORA2 Streptococcus agalactiae BSU252, a genome-scale metabolic model of Streptococcus agalactiae BSU252, version 2.01: 14 reactions and 17 genes.

- 5-amino-1-(5-phospho-D-ribosyl)imidazole-4-carboxylate + H+ → 5-amino-1-(5-phospho-D-ribosyl)imidazole + CO2 in the cytosol. 5aizc decarboxylase (EC 4.1.1.21), encoded by (SAG0092_RS113070 and SAG0092_RS113075) or SAG0092_RS113070 or SAG0092_RS113075.
- 5-Hydroxyisourate + H2O ⇌ 5-Hydroxy-2-oxo-4-ureido-2,5-dihydro-1H-imidazole-5-carboxylate + H+ in the cytosol. 5-Hydroxyisourate amidohydrolase, encoded by SAG0092_RS110835 or QOR44_RS05240 [WP_000275472.1].
- Adenosine + H2O + H+ → Inosine + Ammonium in the cytosol. Adenosine Deaminase (EC 3.5.4.4), encoded by SAG0092_RS113205 or WP_000189639.1.
- Inosine + phosphate ⇌ Hypoxanthine + alpha-D-Ribose 1-phosphate in the cytosol. Purine-Nucleoside Phosphorylase (Inosine) (EC 2.4.2.1, 2.4.2.15), encoded by (SAG0092_RS111505 or SAG0092_RS111515) or (deoD [WP_000022113.1] or WP_000173387.1 or WP_001866071.1).
- Deoxyinosine + phosphate ⇌ 2-Deoxy-D-ribose 1-phosphate + Hypoxanthine in the cytosol. Purine-Nucleoside Phosphorylase (Deoxyinosine) (EC 2.4.2.1, 2.4.2.4), encoded by (SAG0092_RS111505 or SAG0092_RS111515) or (WP_001866071.1 or deoD [WP_000022113.1] or WP_000173387.1).
- 2-deoxyadenosine + phosphate ⇌ 2-Deoxy-D-ribose 1-phosphate + Adenine in the cytosol. Purine-Nucleoside Phosphorylase (Deoxyadenosine) (EC 2.4.2.1), encoded by (SAG0092_RS111515 or SAG0092_RS111505) or (WP_001866071.1 or WP_000173387.1 or deoD [WP_000022113.1]).
- Deoxyguanosine + phosphate ⇌ 2-Deoxy-D-ribose 1-phosphate + Guanine in the cytosol. Purine-Nucleoside Phosphorylase (Deoxyguanosine) (EC 2.4.2.1, 2.4.2.4), encoded by (SAG0092_RS111505 or SAG0092_RS111515) or (WP_001866071.1 or deoD [WP_000022113.1] or WP_000173387.1).
- Guanine + H2O + H+ → Ammonium + Xanthine in the cytosol. Guanine Deaminase (EC 3.5.4.3), encoded by SAG0092_RS113205 or WP_000189639.1.
- H2O + Xanthine ⇌ 5-Ureido-4-imidazole carboxylate + H+ in the cytosol. Xanthine hydrolysis, encoded by SAG0092_RS115495.
- 5-Phospho-alpha-D-ribose 1-diphosphate + Xanthine → Diphosphate + Xanthosine 5-phosphate in the cytosol. xanthine phosphoribosyltransferase (EC 2.4.2.22, 2.4.2.8), encoded by (SAG0092_RS118660 or hpt [WP_000892188.1]) or (QOR44_RS05425 [WP_000770389.1] or SAG0092_RS111020).
- Guanosine + phosphate ⇌ Guanine + alpha-D-Ribose 1-phosphate in the cytosol. Purine-Nucleoside Phosphorylase (Guanosine) (EC 2.4.2.1, 2.4.2.15), encoded by (SAG0092_RS111505 or SAG0092_RS111515) or (WP_001866071.1 or deoD [WP_000022113.1] or WP_000173387.1).
- Nebularine + phosphate ⇌ Purine + alpha-D-Ribose 1-phosphate in the cytosol. Purine nucleoside:orthophosphate ribosyltransferase, encoded by WP_000173387.1 or deoD [WP_000022113.1] or WP_001866071.1.
- N-Formimidoylglycine ⇌ 4-Imidazolone + H2O + H+ in the cytosol. N-Formiminoglycine hydroxylase, encoded by SAG0092_RS115495.
- H2O + IMP → Inosine + phosphate in the cytosol. 5-Nucleotidase (IMP) (EC 3.1.3.5, 3.1.3.99), encoded by SAG0092_RS119210.

Genes: SAG0092_RS113070, SAG0092_RS113075, SAG0092_RS110835, QOR44_RS05240, SAG0092_RS113205, WP_000189639.1, SAG0092_RS115495, SAG0092_RS119210, WP_000173387.1, deoD, WP_001866071.1, SAG0092_RS111515, SAG0092_RS111505, SAG0092_RS118660, hpt, QOR44_RS05425, SAG0092_RS111020

Subsystem: Purine catabolism